TCA Cycle (SMP0516369)

Organism: Bacteroides cellulosilyticus DSM 14838
Category: Metabolite Pathway / Metabolic
Propagated by homology from SMP0000802

Description:
The citric acid cycle (also named tricarboxylic acid (TCA) cycle or the Krebs cycle), is a collection of 9 enzyme-catalyzed chemical reactions that occur in all living cells undergoing aerobic respiration. The citric acid cycle itself was officially identified in 1937 by Hans Adolf Krebs, who received the Nobel Prize for this discovery in 1953. In eukaryotes, the citric acid cycle occurs in the mitochondria. In prokaryotes, the TCA cycle occurs in the cytoplasm. The TCA cycle starts with acetyl-CoA, which is the “fuel†for the entire cycle. This important molecule comes from the breakdown of glycogen (a stored form of glucose), fats, and many amino acids. At beginning, acetyl-CoA first transfers its 2-carbon acetyl group to the 4-carbon acceptor compound called oxaloacetate to form the 6-carbon compound (citrate) for which the cycle is named. The resulting citrate will have numbers of chemical transformations, whereby it loses one carboxyl group (leading to the 5-carbon compound called alpha-ketoglutarate) and then a second carboxyl group (leading to the 4-carbon compound called succinate). Succinate molecule is further oxidized to fumarate, then malate and finally oxaloacetate. The regeneration of the 4-carbon oxaloacetate, allows the TCA cycle to continue. Oxidation step generates energy that is transferring energy-rich electrons for NAD+ to form NADH in TCA cycle. Each acetyl group will generate 3 NADH in TCA cycle.